Organism: Rattus norvegicus
Category: Metabolic

Description
A triglyceride (TG, triacylglycerol, TAG, or triacylglyceride) is an ester derived from glycerol and three fatty acids. Triglycerides are the main constituents of body fat in humans and other animals, as well as vegetable fat. They are also present in the blood to enable the bidirectional transference of adipose fat and blood glucose from the liver, and are a major component of human skin oils (Wikipedia). De novo biosynthesis of triglycerides is also known as the phosphatidic acid pathway, and it is mainly associated with the liver and adipose tissue. All membrane-localized enzymes are coloured dark green in the image. First, dihydroxyacetone phosphate (or glycerone phosphate) from glycolysis is used by the cytosolic enzyme glycerol-3-phosphate dehydrogenase [NAD(+)] to synthesize sn-glycerol 3-phosphate. Second, the mitochondrial outer membrane enzyme glycerol-3-phosphate acyltransferase esterifies an acyl-group to the sn-1 position of sn-glycerol 3-phosphate to form 1-acyl-sn-glycerol 3-phosphate (lysophosphatidic acid or LPA). The next three steps are localized to the endoplasmic reticulum membrane. The enzyme 1-acyl-sn-glycerol-3-phosphate acyltransferase converts LPA into phosphatidic acid (1,2-diacyl-sn-glycerol 3-phosphate) by esterifying an acyl-group to the sn-2 position of the glycerol backbone. Next, magnesium-dependent phosphatidate phosphatase catalyzes the conversion of phosphatidic acid into diacylglycerol. Last, the enzyme diacylglycerol O-acyltransferase synthesizes triacylglycerol from diacylglycerol and a fatty acyl-CoA.

Reactions
1. NADH + Dihydroxyacetone phosphate + Hydrogen Ion => NAD + Glycerol 3-phosphate; catalyst: Glycerol-3-phosphate dehydrogenase [NAD(+)], cytoplasmic (Gpd1l)
2. Nervonoyl-CoA + Glycerol 3-phosphate => Coenzyme A + LPA(24:1(15Z)/0:0); catalyst: Glycerol-3-phosphate acyltransferase 2, mitochondrial (Gpat2)
3. Transport: LPA(24:1(15Z)/0:0) [Mitochondrial Outer Membrane] => LPA(24:1(15Z)/0:0) [Endoplasmic Reticulum Membrane]
4. Nervonoyl-CoA + LPA(24:1(15Z)/0:0) => Coenzyme A + PA(24:1(15Z)/24:1(15Z)); catalyst: 1-acylglycerol-3-phosphate O-acyltransferase 1
5. PA(24:1(15Z)/24:1(15Z)) + Water => Phosphate + DG(24:1(15Z)/24:1(15Z)/0:0); catalyst: Lipin 2
6. Nervonoyl-CoA + DG(24:1(15Z)/24:1(15Z)/0:0) => Coenzyme A + TG(24:1(15Z)/24:1(15Z)/24:1(15Z)); catalyst: Diacylglycerol O-acyltransferase (Dgat1)

Linked pathways
Glycolysis via Dihydroxyacetone phosphate

Proteins
Glycerol-3-phosphate dehydrogenase [NAD(+)] (Gpd1l, D3ZAP9); Glycerol-3-phosphate acyltransferase 2, mitochondrial (Gpat2, D3ZI76); 1-acylglycerol-3-phosphate O-acyltransferase 1; Lipin 2; Diacylglycerol O-acyltransferase 1 (Dgat1, Q9ERM3)

Metabolites
Coenzyme A; DG(24:1(15Z)/24:1(15Z)/0:0); Dihydroxyacetone phosphate; Glycerol 3-phosphate; Hydrogen Ion; LPA(24:1(15Z)/0:0); NAD; NADH; Nervonoyl-CoA; PA(24:1(15Z)/24:1(15Z)); Phosphate; TG(24:1(15Z)/24:1(15Z)/24:1(15Z)); Water

Pathway: De Novo Triacylglycerol Biosynthesis TG(24:1(15Z)/24:1(15Z)/24:1(15Z)) (SMP0092424, PW093445)